Organism: Neisseria meningitidis 053442
Category: Metabolite Pathway / Metabolic
Propagated by homology from SMP0000903

Description:
The degradation of galactose, also known as Leloir pathway, requires 3 main enzymes once Beta-D-galactose has been converted to galactose through an Aldose-1-epimerase. These are: galactokinase , galactose-1-phosphate uridylyltransferase and UDP-glucose 4-epimerase. Beta-D-galactose can be uptaken from the environment through a galactose proton symporter. It can also be produced by lactose degradation involving a lactose permease to uptake lactose from the environment and a beta-galactosidase to turn lactose into Beta-D-galactose. Galactose is degraded through the following process: Beta-D-galactose is introduced into the cytoplasm through a galactose proton symporter, or it can be synthesized from an alpha lactose that is introduced into the cytoplasm through a lactose permease. Alpha lactose interacts with water through a beta-galactosidase resulting in a beta-D-glucose and beta-D-galactose. Beta-D-galactose is isomerized into D-galactose. D-Galactose undergoes phosphorylation through a galactokinase, hence producing galactose 1 phosphate. On the other side of the pathway, a gluose-1-phosphate (product of the interaction of alpha-D-glucose 6-phosphate with a phosphoglucomutase resulting in a alpha-D-glucose-1-phosphate, an isomer of Glucose 1-phosphate, or an isomer of Beta-D-glucose 1-phosphate) interacts with UTP and a hydrogen ion in order to produce a uridine diphosphate glucose. This is followed by the interaction of galactose-1-phosphate with an established amount of uridine diphosphate glucose through a galactose-1-phosphate uridylyltransferase, which in turn output a glucose-1-phosphate and a uridine diphosphate galactose. The glucose -1-phosphate is transformed into a uridine diphosphate glucose through UTP--glucose-1-phosphate uridylyltransferase. The product, uridine diphosphate glucose, can undergo a reversible reaction in which it can be turned into uridine diphosphategalactose through an UDP-glucose 4-epimerase, and so the cycle can keep going as long as more lactose or galactose is imported into the cell.

Pathway: Galactose Degradation/Leloir Pathway (SMP0427180)